Pathway: Integrated stress response (ISR) signaling pathway - Mycobacterium marinum E11
KEGG pathway mmae04156
Organism: Mycobacterium marinum E11 (Prokaryotes > Bacteria > Actinomycetota > Mycobacterium)
The steps and any description are KEGG's general ones. This genome's genes are matched to them by orthology.
Only part of this genome's gene assignments is listed here.
Class: Cellular Processes > Cell growth and death

Genes:
- dnaK (MMARE11_05860): molecular chaperone DnaK [K04043]
- groEL2 (MMARE11_07090): chaperonin GroEL [K04077; EC 5.6.1.7]
- groEL1 (MMARE11_10840): chaperonin GroEL [K04077; EC 5.6.1.7]
- htpG (MMARE11_34380): molecular chaperone HtpG [K04079]
